5_Hermetia_illucens_01 (BigDataInSilicoBiologyGroup/Hermetia_illucens_metabolic_model): Propanoate Metabolism
Organism: an organism or community that the file does not name
8 reactions and 15 genes.

1. 3-hydroxyisobutyryl-CoA hydrolase (HIBCH)
   CoA + H+ + 3-Hydroxypropanoate <-> H2O + 3-Hydroxypropionyl-CoA  (cytosol)
   Genes: XP_037910474.1 or XP_037910475.1

2. 3-Hydroxypropionyl-CoA hydro-lyase (ECH)
   3-Hydroxypropionyl-CoA <-> Acrylyl-CoA + H2O  (cytosol)
   Genes: XP_037909817.1 or XP_037909818.1 or XP_037916592.1 or XP_037912398.1 or XP_037905338.1

3. acyl CoA dehydrogenase (ACADM)
   Flavin adenine dinucleotide + H+ + propionyl-CoA <-> Acrylyl-CoA + FADH2  (cytosol)
   Note: not in biocyc, no lit, at the moment

4. dihydrolipoyl transacylase (DHLT)
   Dihydrolipoamide-E + propionyl-CoA <-> CoA + S-Propyldihydrolipoamide-E  (cytosol)
   Genes: XP_037920694.1
   Note: reaction only in kegg || no lit, at the moment

5. 2-oxoisocaproate dehydrogenase (OICD[1])
   2-Hydroxypropyl-ThPP + Lipoamide-E <-> S-Propyldihydrolipoamide-E + Thiamine diphosphate  (cytosol)
   Genes: XP_037923405.1 or XP_037912206.1 or XP_037912207.1 or XP_037912208.1 or XP_037905309.1
   Note: not in biocyc, no lit, at the moment

6. 2-oxoisocaproate dehydrogenase (OICD[2])
   2-Oxobutanoate + H+ + Thiamine diphosphate <-> CO2 + 2-Hydroxypropyl-ThPP  (cytosol)
   Genes: XP_037923405.1 or XP_037912206.1 or XP_037912207.1 or XP_037912208.1 or XP_037905309.1
   Note: added h on the left side to get balanced reaction // not in biocyc, no lit, at the moment

7. 3-hydroxypropionate dehydrogenase (HDPPD)
   3-Hydroxypropanoate + NAD+ <-> H+ + NADH + 3-Oxopropanoate  (cytosol)
   Note: no lit, at the moment

8. malonate-semialdehyde dehydrogenase (MSD)
   CoA + NAD+ + 3-Oxopropanoate <-> Acetyl-CoA + CO2 + NADH  (cytosol)
   Genes: XP_037913887.1 or XP_037913889.1
   Note: brenda irreversible for pseudomonas fluorescens || biocyc: not for dmel || UniProt: reversible

Genes: XP_037923405.1, XP_037912206.1, XP_037912207.1, XP_037912208.1, XP_037905309.1, XP_037910474.1, XP_037910475.1, XP_037913887.1, XP_037913889.1, XP_037920694.1, XP_037909817.1, XP_037909818.1, XP_037916592.1, XP_037912398.1, XP_037905338.1